# Cardiolipin Biosynthesis CL(18:2(9Z,12Z)/14:0/20:3(11Z,14Z,17Z)/14:0) (PW299978)

Organism: Mus musculus
Category: Metabolic
Propagated by homology from PW218431

## Description
Cardiolipin (CL) is an important component of the inner mitochondrial membrane where it constitutes about 20% of the total lipid composition. It is essential for the optimal function of numerous enzymes that are involved in mitochondrial energy metabolism (Wikipedia). Cardiolipin biosynthesis occurs mainly in the mitochondria, but there also exists an alternative synthesis route for CDP-diacylglycerol that takes place in the endoplasmic reticulum. This second route may supplement this pathway. All membrane-localized enzymes are coloured dark green in the image. First, dihydroxyacetone phosphate (or glycerone phosphate) from glycolysis is used by the cytosolic enzyme glycerol-3-phosphate dehydrogenase [NAD(+)] to synthesize sn-glycerol 3-phosphate. Second, the mitochondrial outer membrane enzyme glycerol-3-phosphate acyltransferase esterifies an acyl-group to the sn-1 position of sn-glycerol 3-phosphate to form 1-acyl-sn-glycerol 3-phosphate (lysophosphatidic acid or LPA). Third, the enzyme 1-acyl-sn-glycerol-3-phosphate acyltransferase converts LPA into phosphatidic acid (PA or 1,2-diacyl-sn-glycerol 3-phosphate) by esterifying an acyl-group to the sn-2 position of the glycerol backbone. PA is then transferred to the inner mitochondrial membrane to continue cardiolipin synthesis. Fourth, magnesium-dependent phosphatidate cytidylyltransferase catalyzes the conversion of PA into CDP-diacylglycerol. Fifth, CDP-diacylglycerol--glycerol-3-phosphate 3-phosphatidyltransferase synthesizes phosphatidylglycerophosphate (PGP). Sixth, phosphatidylglycerophosphatase and protein-tyrosine phosphatase dephosphorylates PGP to form phosphatidylglycerol (PG). Last, cardiolipin synthase catalyzes the synthesis of cardiolipin by transferring a phosphatidyl group from a second CDP-diacylglycerol to PG. It requires a divalent metal cation cofactor.

## Reactions among these elements
1. Dihydroxyacetone phosphate + NADH => Glycerol 3-phosphate + NAD; catalyst: Glycerol-3-phosphate dehydrogenase [NAD(+)], cytoplasmic (Gpd1)
2. Linoleoyl-CoA + Glycerol 3-phosphate => Coenzyme A + LysoPA(18:2(9Z,12Z)/0:0); catalyst: Glycerol-3-phosphate acyltransferase (Gpam), glycerol-3-phosphate acyltransferase

## Proteins
Glycerol-3-phosphate dehydrogenase [NAD(+)], cytoplasmic (Gpd1, P13707); Glycerol-3-phosphate dehydrogenase [NAD(+)], cytoplasmic (Gpd1, Q5DTS5); 1-Acyl-sn-glycerol-3-phosphate acyltransferase epsilon (Agpat5, Q9D1E8); 1-acyl-sn-glycerol-3-phosphate acyltransferase epsilon (Agpat5, Q8CGN6); Phosphatidate cytidylyltransferase 2 (Cds2, Q99L43); Phosphatidate cytidylyltransferase 2 (Cds2, Q6NSU1); CDP-diacylglycerol--glycerol-3-phosphate 3-phosphatidyltransferase, mitochondrial (Pgs1, Q8BHF7); CDP-diacylglycerol--glycerol-3-phosphate 3-phosphatidyltransferase, mitochondrial (Pgs1, Q8R4R7); Phosphatidylglycerophosphatase and protein-tyrosine phosphatase 1 (Ptpmt1, Q66GT5); Phosphatidylglycerophosphatase and protein-tyrosine phosphatase 1 (Ptpmt1, Q9D622); Glycerol-3-phosphate acyltransferase; Cardiolipin synthase

## Genes in the diagram
Gpam, Crls1

## Metabolites
Coenzyme A; Cytidine monophosphate; Cytidine triphosphate; Dihydroxyacetone phosphate; Glycerol 3-phosphate; Hydrogen Ion; Linoleoyl-CoA; LysoPA(18:2(9Z,12Z)/0:0); NAD; NADH; PA(18:2(9Z,12Z)/14:0); PG(16:0/16:0); Phosphate; Pyrophosphate; Tetradecanoyl-CoA ; Water